Lu2021-Genome scale metabolic models for yeast species of clade Pichiaceae (rpazuki/Organisms-Of-Interest): Amino sugar and nucleotide sugar metabolism
Organism: an organism or community that the file does not name
18 reactions and 17 genes.

reaction | equation | compartment | EC | gene rule | PMID
r_0533: hexokinase (D-fructose:ATP) | ATP + D-fructose => ADP + D-fructose 6-phosphate + H+ | cytoplasm | 2.7.1.1 | YGL253W [Komagataella_pastoris@Seq_3333] | -
r_0467: glucose-6-phosphate isomerase | D-glucose 6-phosphate <=> D-fructose 6-phosphate | cytoplasm | 5.3.1.9 | YBR196C [Komagataella_pastoris@Seq_2027] | 8435847
r_0477: glutamine-fructose-6-phosphate transaminase | D-fructose 6-phosphate + L-glutamine => alpha-D-glucosamine 6-phosphate + L-glutamate | cytoplasm | 2.6.1.16 | YKL104C [Komagataella_pastoris@Seq_2533] | 2656689
r_0760: N-acetylglucosamine-6-phosphate synthase | acetyl-CoA + alpha-D-glucosamine 6-phosphate <=> coenzyme A + H+ + N-acetyl-D-glucosamine 6-phosphate | cytoplasm | 2.3.1.4 | YFL017C [Komagataella_pastoris@Seq_1330] | 9867860
r_0882: phosphoacetylglucosamine mutase | N-acetyl-D-glucosamine 6-phosphate <=> N-acetyl-alpha-D-glucosamine 1-phosphate | cytoplasm | 5.4.2.3 | YEL058W [Komagataella_pastoris@Seq_784] | 8174553
r_1069: UDP-N-acetylglucosamine diphosphorylase | H+ + N-acetyl-alpha-D-glucosamine 1-phosphate + UTP <=> diphosphate + UDP-N-acetyl-alpha-D-glucosamine | cytoplasm | 2.7.7.23 | YDL103C [Komagataella_pastoris@Seq_2133] | 16408321
r_0272: chitin synthase | UDP-N-acetyl-alpha-D-glucosamine => chitin + H+ + UDP | cytoplasm | 2.4.1.16 | YBR023C [Komagataella_pastoris@Seq_211] or YNL192W [Komagataella_pastoris@Seq_2135] or YNL192W [Komagataella_pastoris@Seq_2929] | 16408321
r_0271: chitin deacetylase | chitin [cytoplasm] + H2O [cytoplasm] => acetate [cytoplasm] + chitosan [cell envelope] + H+ [cytoplasm] | several | 3.5.1.41 | YLR308W [Komagataella_pastoris@Seq_4582] | -
r_0890: phosphoglucosamine mutase | alpha-D-glucosamine 1-phosphate <=> alpha-D-glucosamine 6-phosphate | cytoplasm | 5.4.2.3 | YEL058W [Komagataella_pastoris@Seq_784] | 8174553
r_0723: mannose-6-phosphate isomerase | D-mannose 6-phosphate <=> D-fructose 6-phosphate | cytoplasm | 5.3.1.8 | YER003C [Komagataella_pastoris@Seq_281] | -
r_0534: hexokinase (D-glucose:ATP) | ATP + D-glucose => ADP + D-glucose 6-phosphate + H+ | cytoplasm | 2.7.1.1, 2.7.1.2 | YDR516C [Komagataella_pastoris@Seq_3457] or YGL253W [Komagataella_pastoris@Seq_3333] | 6394965
r_0888: phosphoglucomutase | D-glucose 6-phosphate <=> D-glucose 1-phosphate | cytoplasm | 5.4.2.2 | YKL127W [Komagataella_pastoris@Seq_3299] | 18042468, 8119301
r_1084: UTP-glucose-1-phosphate uridylyltransferase | D-glucose 1-phosphate + H+ + UTP <=> diphosphate + UDP-D-glucose | cytoplasm | 2.7.7.9 | YKL035W [Komagataella_pastoris@Seq_241] | 7588797
r_1070: UDPglucose 4-epimerase | UDP-D-glucose <=> UDP-D-galactose | cytoplasm | 5.1.3.2, 5.1.3.3 | YBR019C [Komagataella_pastoris@Seq_801] | -
r_0535: hexokinase (D-mannose:ATP) | ATP + D-mannose => ADP + D-mannose 6-phosphate + H+ | cytoplasm | 2.7.1.1 | YGL253W [Komagataella_pastoris@Seq_3333] | -
r_0902: phosphomannomutase | D-mannose 1-phosphate <=> D-mannose 6-phosphate | cytoplasm | 5.4.2.8 | YFL045C [Komagataella_pastoris@Seq_2293] | -
r_0722: mannose-1-phosphate guanylyltransferase | D-mannose 1-phosphate + GTP + H+ => diphosphate + GDP-alpha-D-mannose | cytoplasm | 2.7.7.13 | YDL055C [Komagataella_pastoris@Seq_659] | -
r_0907: phosphopentomutase | alpha-D-ribose 1-phosphate(2-) <=> ribose-5-phosphate | cytoplasm | 5.4.2.2, 5.4.2.7 | YKL127W [Komagataella_pastoris@Seq_3299] or YMR278W [Komagataella_pastoris@Seq_4194] | -

Genes: YLR308W, YBR023C, YNL192W, YBR196C, YKL104C, YGL253W, YDR516C, YDL055C, YER003C, YFL017C, YEL058W, YKL127W, YFL045C, YMR278W, YDL103C, YBR019C, YKL035W